# De Novo Triacylglycerol Biosynthesis TG(22:1(13Z)/14:1(9Z)/22:2(13Z,16Z)) (PW138532)

Organism: Mus musculus
Category: Metabolic
Propagated by homology from PW024377

## Description
A triglyceride (TG, triacylglycerol, TAG, or triacylglyceride) is an ester derived from glycerol and three fatty acids. Triglycerides are the main constituents of body fat in humans and other animals, as well as vegetable fat. They are also present in the blood to enable the bidirectional transference of adipose fat and blood glucose from the liver, and are a major component of human skin oils. (Wikipedia) De novo biosynthesis of triglycerides is also known as the phosphatidic acid pathway, and it is mainly associated with the liver and adipose tissue. All membrane-localized enzymes are coloured dark green in the image. First, dihydroxyacetone phosphate (or glycerone phosphate) from glycolysis is used by the cytosolic enzyme glycerol-3-phosphate dehydrogenase [NAD(+)] to synthesize sn-glycerol 3-phosphate. Second, the mitochondrial outer membrane enzyme glycerol-3-phosphate acyltransferase esterifies an acyl-group to the sn-1 position of sn-glycerol 3-phosphate to form 1-acyl-sn-glycerol 3-phosphate (lysophosphatidic acid or LPA). The next three steps are localized to the endoplasmic reticulum membrane. The enzyme 1-acyl-sn-glycerol-3-phosphate acyltransferase converts LPA into phosphatidic acid (1,2-diacyl-sn-glycerol 3-phosphate) by esterifying an acyl-group to the sn-2 position of the glycerol backbone. Next, magnesium-dependent phosphatidate phosphatase catalyzes the conversion of phosphatidic acid into diacylglycerol. Last, the enzyme diacylglycerol O-acyltransferase synthesizes triacylglycerol from diacylglycerol and a fatty acyl-CoA.

## Proteins
Glycerol-3-phosphate dehydrogenase [NAD(+)], cytoplasmic (Gpd1, P13707); Glycerol-3-phosphate dehydrogenase [NAD(+)], cytoplasmic (Gpd1, Q5DTS5); Glycerol-3-phosphate acyltransferase; 1-acyl-sn-glycerol-3-phosphate acyltransferase

## Genes in the diagram
Gpam, Agpat1, Lpin1, Dgat1

## Metabolites
Coenzyme A; DG(22:1(13Z)/14:1(9Z)/0:0); Dihydroxyacetone phosphate; Docosadienoyl-CoA; Erucoyl-CoA; Glycerol 3-phosphate; Hydrogen Ion; LysoPA(22:1(13Z)/0:0); Myristoleoyl-CoA; NAD; NADH; PA(22:1(13Z)/14:1(9Z)); Phosphate; TG(22:1(13Z)/14:1(9Z)/22:2(13Z,16Z)); Water

## Reactions among these elements
1. Dihydroxyacetone phosphate + NADH => Glycerol 3-phosphate + NAD; catalyst: Glycerol-3-phosphate dehydrogenase [NAD(+)], cytoplasmic (Gpd1)
2. Erucoyl-CoA + Glycerol 3-phosphate => Coenzyme A + LysoPA(22:1(13Z)/0:0); catalyst: Glycerol-3-phosphate acyltransferase (Gpam)
3. LysoPA(22:1(13Z)/0:0) + Myristoleoyl-CoA => Coenzyme A + PA(22:1(13Z)/14:1(9Z)); catalyst: 1-Acyl-sn-glycerol-3-phosphate acyltransferase
4. PA(22:1(13Z)/14:1(9Z)) + Water => DG(22:1(13Z)/14:1(9Z)/0:0) + Phosphate; catalyst: Phosphatidate phosphatase
5. DG(22:1(13Z)/14:1(9Z)/0:0) + Docosadienoyl-CoA => TG(22:1(13Z)/14:1(9Z)/22:2(13Z,16Z)) + Coenzyme A; catalyst: Diacylglycerol O-acyltransferase